Serinicoccus-marinus (paromita98/RECONSTRUCTION-OF-GENOME-SCALE-METABOLIC-MODEL): anthranilate degradation II (aerobic)
Organism: Serinicoccus marinus
4 reactions.

1. Anthranilate:CoA ligase (AMP-forming), EC 6.2.1.32
   ATP + CoA + Anthranilate => PPi + AMP + Anthranilyl-CoA  (cytosol)

2. anthranilyl-CoA,NADH:oxygen oxidoreductase (de-aromatizing), EC 1.14.13.40
   2 H+ + O2 + 2 NADH + Anthranilyl-CoA => H2O + 2 NAD + 2-Amino-5-oxo-cyclohex-1-enecarboxy-CoA  (cytosol)

3. anthranilyl-CoA,NADH:oxygen oxidoreductase (de-aromatizing), EC 1.14.13.40
   2 H+ + O2 + 2 NADPH + Anthranilyl-CoA => H2O + 2 NADP + 2-Amino-5-oxo-cyclohex-1-enecarboxy-CoA  (cytosol)

4. N-Methylanthranilate:CoA ligase (AMP-forming), EC 6.2.1.32
   ATP + CoA + N-Methylanthranilate => PPi + AMP + N-Methylanthraniloyl-CoA  (cytosol)